De Novo Triacylglycerol Biosynthesis TG(22:0/22:0/20:4(8Z,11Z,14Z,17Z)) (PW135669)

Organism: Mus musculus
Category: Metabolic
Propagated by homology from PW020481

Description
A triglyceride (TG, triacylglycerol, TAG, or triacylglyceride) is an ester derived from glycerol and three fatty acids. Triglycerides are the main constituents of body fat in humans and other animals, as well as vegetable fat. They are also present in the blood to enable the bidirectional transference of adipose fat and blood glucose from the liver, and are a major component of human skin oils. (Wikipedia) De novo biosynthesis of triglycerides is also known as the phosphatidic acid pathway, and it is mainly associated with the liver and adipose tissue. All membrane-localized enzymes are coloured dark green in the image. First, dihydroxyacetone phosphate (or glycerone phosphate) from glycolysis is used by the cytosolic enzyme glycerol-3-phosphate dehydrogenase [NAD(+)] to synthesize sn-glycerol 3-phosphate. Second, the mitochondrial outer membrane enzyme glycerol-3-phosphate acyltransferase esterifies an acyl-group to the sn-1 position of sn-glycerol 3-phosphate to form 1-acyl-sn-glycerol 3-phosphate (lysophosphatidic acid or LPA). The next three steps are localized to the endoplasmic reticulum membrane. The enzyme 1-acyl-sn-glycerol-3-phosphate acyltransferase converts LPA into phosphatidic acid (1,2-diacyl-sn-glycerol 3-phosphate) by esterifying an acyl-group to the sn-2 position of the glycerol backbone. Next, magnesium-dependent phosphatidate phosphatase catalyzes the conversion of phosphatidic acid into diacylglycerol. Last, the enzyme diacylglycerol O-acyltransferase synthesizes triacylglycerol from diacylglycerol and a fatty acyl-CoA.

Reactions among these elements
1. Dihydroxyacetone phosphate + NADH => Glycerol 3-phosphate + NAD; enzyme: Glycerol-3-phosphate dehydrogenase [NAD(+)], cytoplasmic (Gpd1)
2. Docosanoyl-CoA + Glycerol 3-phosphate => Coenzyme A + LysoPA(22:0/0:0); enzyme: Glycerol-3-phosphate acyltransferase (Gpam)
3. LysoPA(22:0/0:0) + Docosanoyl-CoA => Coenzyme A + PA(22:0/22:0); enzyme: 1-Acyl-sn-glycerol-3-phosphate acyltransferase (Agpat2)
4. PA(22:0/22:0) + Water => DG(22:0/22:0/0:0) + Phosphate; enzyme: Phosphatidate phosphatase (Lpin1)
5. DG(22:0/22:0/0:0) + Eicosatetraenoyl-CoA => TG(22:0/22:0/20:4(8Z,11Z,14Z,17Z)) + Coenzyme A; enzyme: Diacylglycerol O-acyltransferase

Proteins
Glycerol-3-phosphate dehydrogenase [NAD(+)], cytoplasmic (Gpd1, P13707)

Metabolites
Coenzyme A; DG(22:0/22:0/0:0); Dihydroxyacetone phosphate; Docosanoyl-CoA; Eicosatetraenoyl-CoA; Glycerol 3-phosphate; Hydrogen Ion; LysoPA(22:0/0:0); NAD; NADH; PA(22:0/22:0); Phosphate; TG(22:0/22:0/20:4(8Z,11Z,14Z,17Z)); Water